Organism: Rattus norvegicus
Category: Metabolic

## Summary
A triglyceride (TG, triacylglycerol, TAG, or triacylglyceride) is an ester derived from glycerol and three fatty acids. Triglycerides are the main constituents of body fat in humans and other animals, as well as vegetable fat. They are also present in the blood to enable the bidirectional transference of adipose fat and blood glucose from the liver, and are a major component of human skin oils (Wikipedia). De novo biosynthesis of triglycerides is also known as the phosphatidic acid pathway, and it is mainly associated with the liver and adipose tissue. All membrane-localized enzymes are coloured dark green in the image. First, dihydroxyacetone phosphate (or glycerone phosphate) from glycolysis is used by the cytosolic enzyme glycerol-3-phosphate dehydrogenase [NAD(+)] to synthesize sn-glycerol 3-phosphate. Second, the mitochondrial outer membrane enzyme glycerol-3-phosphate acyltransferase esterifies an acyl-group to the sn-1 position of sn-glycerol 3-phosphate to form 1-acyl-sn-glycerol 3-phosphate (lysophosphatidic acid or LPA). The next three steps are localized to the endoplasmic reticulum membrane. The enzyme 1-acyl-sn-glycerol-3-phosphate acyltransferase converts LPA into phosphatidic acid (1,2-diacyl-sn-glycerol 3-phosphate) by esterifying an acyl-group to the sn-2 position of the glycerol backbone. Next, magnesium-dependent phosphatidate phosphatase catalyzes the conversion of phosphatidic acid into diacylglycerol. Last, the enzyme diacylglycerol O-acyltransferase synthesizes triacylglycerol from diacylglycerol and a fatty acyl-CoA.

## Proteins
Glycerol-3-phosphate dehydrogenase [NAD(+)] (Gpd1l, D3ZAP9); Glycerol-3-phosphate acyltransferase 2, mitochondrial (Gpat2, D3ZI76); 1-acylglycerol-3-phosphate O-acyltransferase 1; Lipin 2; Diacylglycerol O-acyltransferase 1 (Dgat1, Q9ERM3)

## Metabolites
Coenzyme A; DG(14:0/18:3(9Z,12Z,15Z)/0:0); Dihydroxyacetone phosphate; Docosahexaenoyl-CoA; Glycerol 3-phosphate; Hydrogen Ion; LPA(14:0/0:0); NAD; NADH; PA(14:0/18:3(9Z,12Z,15Z)); Phosphate; TG(14:0/18:3(9Z,12Z,15Z)/22:6(4Z,7Z,10Z,13Z,16Z,19Z)); Tetradecanoyl-CoA; Water; alpha-Linolenoyl-CoA

## Reactions
1. NADH + Dihydroxyacetone phosphate + Hydrogen Ion => NAD + Glycerol 3-phosphate; enzyme: Glycerol-3-phosphate dehydrogenase [NAD(+)], cytoplasmic (Gpd1l)
2. Tetradecanoyl-CoA + Glycerol 3-phosphate => Coenzyme A + LPA(14:0/0:0); enzyme: Glycerol-3-phosphate acyltransferase 2, mitochondrial (Gpat2)
3. Transport: LPA(14:0/0:0) [Mitochondrial Outer Membrane] => LPA(14:0/0:0) [Endoplasmic Reticulum Membrane]
4. alpha-Linolenoyl-CoA + LPA(14:0/0:0) => Coenzyme A + PA(14:0/18:3(9Z,12Z,15Z)); enzyme: 1-acylglycerol-3-phosphate O-acyltransferase 1
5. Water + PA(14:0/18:3(9Z,12Z,15Z)) => DG(14:0/18:3(9Z,12Z,15Z)/0:0) + Phosphate; enzyme: Lipin 2
6. DG(14:0/18:3(9Z,12Z,15Z)/0:0) + Docosahexaenoyl-CoA => Coenzyme A + TG(14:0/18:3(9Z,12Z,15Z)/22:6(4Z,7Z,10Z,13Z,16Z,19Z)); enzyme: Diacylglycerol O-acyltransferase (Dgat1)

## Linked pathways
Glycolysis via Dihydroxyacetone phosphate

Pathway: De Novo Triacylglycerol Biosynthesis TG(14:0/18:3(9Z,12Z,15Z)/22:6(4Z,7Z,10Z,13Z,16Z,19Z)) (SMP0088176, PW089195)